Porphyrin metabolism - Bacillus anthracis Ames Ancestor
KEGG pathway bar00860
Organism: Bacillus anthracis Ames Ancestor (Prokaryotes > Bacteria > Bacilli > Bacillus)
Genes are placed on KEGG's reference pathway by orthology. The organism may not use every step.
Class: Metabolism > Metabolism of cofactors and vitamins

[Heme biosynthesis, bacteria, glutamyl-tRNA => coproporphyrin III => heme (module M00926, complete in this genome)]
1. L-Glutamyl-tRNA(Glu) => (S)-4-Amino-5-oxopentanoate. L-Glutamyl-tRNA(Glu) + NADPH + H+ <=> (S)-4-Amino-5-oxopentanoate + tRNA(Glu) + NADP+ (R04109, EC 1.2.1.70). Catalysed by glutamyl-tRNA reductase: hemA (GBAA_4698).
2. (S)-4-Amino-5-oxopentanoate => 5-Aminolevulinate. 5-Aminolevulinate <=> (S)-4-Amino-5-oxopentanoate (R02272, EC 5.4.3.8). Catalysed by glutamate-1-semialdehyde 2,1-aminomutase: hemL1 (GBAA_0531), hemL2 (GBAA_4693).
3. 5-Aminolevulinate => Porphobilinogen. 2 5-Aminolevulinate <=> Porphobilinogen + 2 H2O (R00036, EC 4.2.1.24). Catalysed by porphobilinogen synthase: hemB (GBAA_4694).
4. Porphobilinogen => Hydroxymethylbilane. 4 Porphobilinogen + H2O <=> Hydroxymethylbilane + 4 Ammonia (R00084, EC 2.5.1.61). Catalysed by hydroxymethylbilane synthase: hemC (GBAA_4696).
5. Hydroxymethylbilane => Uroporphyrinogen III. Hydroxymethylbilane <=> Uroporphyrinogen III + H2O (R03165, EC 4.2.1.75). Catalysed by uroporphyrinogen-III synthase: hemD (GBAA_4695); uroporphyrinogen III methyltransferase / synthase: GBAA_2144.
6. Uroporphyrinogen III => Coproporphyrinogen III. Uroporphyrinogen III <=> Coproporphyrinogen III + 4 CO2 (R03197, EC 4.1.1.37). Catalysed by uroporphyrinogen decarboxylase: hemE (GBAA_1070).
7. Coproporphyrinogen III => Coproporphyrin III. Coproporphyrinogen III + 3 Oxygen <=> Coproporphyrin III + 3 Hydrogen peroxide (R04178, EC 1.3.3.15). Catalysed by protoporphyrinogen/coproporphyrinogen III oxidase: hemY2 (GBAA_2418), hemY1 (GBAA_1072).
8. Coproporphyrin III => Fe-coproporphyrin III. Fe-coproporphyrin III + 2 H+ <=> Coproporphyrin III + Fe2+ (R11329, EC 4.99.1.9). Catalysed by protoporphyrin/coproporphyrin ferrochelatase: hemH1 (GBAA_1071), hemH2 (GBAA_1158).
9. Fe-coproporphyrin III => Heme. Fe-coproporphyrin III + 2 Hydrogen peroxide <=> Heme + 2 CO2 + 4 H2O (R11522, EC 1.3.98.5). Catalysed by hydrogen peroxide-dependent heme synthase: GBAA_5637.

[Siroheme biosynthesis, glutamyl-tRNA => siroheme (module M00846, complete in this genome)]
1. L-Glutamyl-tRNA(Glu) => (S)-4-Amino-5-oxopentanoate. Reaction R04109 (hemA), as in step 1 of module M00926.
2. (S)-4-Amino-5-oxopentanoate => 5-Aminolevulinate. Reaction R02272 (hemL1, hemL2), as in step 2 of module M00926.
3. 5-Aminolevulinate => Porphobilinogen. Reaction R00036 (hemB), as in step 3 of module M00926.
4. Porphobilinogen => Hydroxymethylbilane. Reaction R00084 (hemC), as in step 4 of module M00926.
5. Hydroxymethylbilane => Uroporphyrinogen III. Reaction R03165 (hemD, GBAA_2144), as in step 5 of module M00926.
6. Uroporphyrinogen III => Precorrin 2. 2 S-Adenosyl-L-methionine + Uroporphyrinogen III <=> 2 S-Adenosyl-L-homocysteine + Precorrin 2 (R03194, EC 2.1.1.107). Catalysed by uroporphyrin-III C-methyltransferase: cysG (GBAA_1445); uroporphyrinogen III methyltransferase / synthase: GBAA_2144.
7. Precorrin 2 => Sirohydrochlorin. Precorrin 2 + NAD+ <=> Sirohydrochlorin + NADH + H+ (R03947, EC 1.3.1.76). Catalysed by precorrin-2 dehydrogenase: GBAA_1447, GBAA_2142.
8. Sirohydrochlorin => Siroheme. Siroheme + 2 H+ <=> Fe2+ + Sirohydrochlorin (R02864, EC 4.99.1.4). Catalysed by sirohydrochlorin ferrochelatase: GBAA_1446.

[Heme biosynthesis, plants and bacteria, glutamate => heme (module M00121, partly present)]
1. L-Glutamate => L-Glutamyl-tRNA(Glu). Reaction R05578. No gene is listed for this step.
2. L-Glutamyl-tRNA(Glu) => (S)-4-Amino-5-oxopentanoate. Reaction R04109 (hemA), as in step 1 of module M00926.
3. (S)-4-Amino-5-oxopentanoate => 5-Aminolevulinate. Reaction R02272 (hemL1, hemL2), as in step 2 of module M00926.
4. 5-Aminolevulinate => Porphobilinogen. Reaction R00036 (hemB), as in step 3 of module M00926.
5. Porphobilinogen => Hydroxymethylbilane. Reaction R00084 (hemC), as in step 4 of module M00926.
6. Hydroxymethylbilane => Uroporphyrinogen III. Reaction R03165 (hemD, GBAA_2144), as in step 5 of module M00926.
7. Uroporphyrinogen III => Coproporphyrinogen III. Reaction R03197 (hemE), as in step 6 of module M00926.
8. Coproporphyrinogen III => Protoporphyrinogen IX. Coproporphyrinogen III + 2 S-Adenosyl-L-methionine <=> Protoporphyrinogen IX + 2 CO2 + 2 L-Methionine + 2 5'-Deoxyadenosine (R06895, EC 1.3.98.3). Catalysed by oxygen-independent coproporphyrinogen III oxidase: GBAA_0875, hemN (GBAA_4542).
9. Protoporphyrinogen IX => Protoporphyrin. Protoporphyrinogen IX + 3 Oxygen <=> Protoporphyrin + 3 Hydrogen peroxide (R03222, EC 1.3.3.4). Catalysed by protoporphyrinogen/coproporphyrinogen III oxidase: hemY2, hemY1.
10. Protoporphyrin => Heme. Protoporphyrin + Fe2+ <=> Heme + 2 H+ (R00310, EC 4.98.1.1). Catalysed by protoporphyrin/coproporphyrin ferrochelatase: hemH1, hemH2.

[Further reactions]
- Cob(II)yrinate a,c diamide => Adenosyl cobyrinate a,c diamide. 2 ATP + 2 Cob(II)yrinate a,c diamide + [Reduced NADPH---hemoprotein reductase] <=> 2 Triphosphate + 2 Adenosyl cobyrinate a,c diamide + [Oxidized NADPH---hemoprotein reductase] (R12184, EC 2.5.1.17). Catalysed by cob(I)alamin adenosyltransferase: GBAA_1499.
- Fe-coproporphyrin III => Heme. Fe-coproporphyrin III + 2 S-Adenosyl-L-methionine <=> Heme + 2 CO2 + 2 5'-Deoxyadenosine + 2 L-Methionine (R12002, EC 1.3.98.6). Catalysed by AdoMet-dependent heme synthase: GBAA_1875.
- Cob(I)yrinate a,c diamide => Adenosyl cobyrinate a,c diamide. Cob(I)yrinate a,c diamide + ATP <=> Adenosyl cobyrinate a,c diamide + Triphosphate (R05220, EC 2.5.1.17). Catalysed by cob(I)alamin adenosyltransferase: GBAA_1499.
- Uroporphyrinogen I => Coproporphyrinogen I. Uroporphyrinogen I <=> Coproporphyrinogen I + 4 CO2 (R04972, EC 4.1.1.37). Catalysed by uroporphyrinogen decarboxylase: hemE.
- Fe2+ => Fe3+. Oxygen + 4 Fe2+ + 4 H+ <=> 4 Fe3+ + 2 H2O (R00078, EC 1.16.3.1). Catalysed by bacterioferritin: GBAA_0993.
- Heme => Heme O. Heme + H2O + trans,trans-Farnesyl diphosphate <=> Heme O + Diphosphate (R07411, EC 2.5.1.141). Catalysed by heme o synthase: GBAA_4155.
- Heme O => Heme A. Heme O + H2O + 2 Acceptor <=> Heme A + 2 Reduced acceptor (R07412, EC 1.17.99.9). Catalysed by heme a synthase: ctaA (GBAA_4156).
- Heme => 5-Oxo-delta-bilirubin + Fe2+. Heme + 5 Reduced acceptor + 4 Oxygen <=> 5-Oxo-delta-bilirubin + Fe2+ + Formaldehyde + 5 Acceptor + 4 H2O (R10468, EC 1.14.99.48). Catalysed by heme oxygenase (staphylobilin-producing): GBAA_4782, GBAA_2987.
- Cob(I)alamin => Cobamide coenzyme. ATP + Cob(I)alamin <=> Triphosphate + Cobamide coenzyme (R01492, EC 2.5.1.17). Catalysed by cob(I)alamin adenosyltransferase: GBAA_1499.
- Cobinamide => Adenosyl cobinamide. ATP + Cobinamide <=> Triphosphate + Adenosyl cobinamide (R07268, EC 2.5.1.17). Catalysed by cob(I)alamin adenosyltransferase: GBAA_1499.

[Modules complete in this genome]
- Siroheme biosynthesis, glutamyl-tRNA => siroheme (M00846)
- Heme biosynthesis, bacteria, glutamyl-tRNA => coproporphyrin III => heme (M00926)
